One subsystem of 2702.513 (emmamglass/bacterialvaginosis_interactions), a genome-scale metabolic model of Gardnerella vaginalis: 35 reactions and 6 genes.
The model file names no subsystems; reactions are grouped by the subsystem or pathway that their identifiers have in BiGG, VMH, KEGG or MetaCyc, so a group may be only a fragment of its pathway.
The model names genes by KEGG entries, such as gva:HMPREF0424_1197. These are probably homologs, not this organism's own genes.

- D-3-Hydroxydodecanoyl-[acp] + NADP <-> 3-oxododecanoyl-acp + NADPH in the cytosol. 3-Oxo-Dodecanoyl-[Acyl-Carrier Protein] Reductase (EC 1.1.1.100, 2.3.1.85, 2.3.1.86), encoded by gva:HMPREF0424_1197.
- Decanoyl-ACP + Malonyl-acyl-carrierprotein- <-> CO2 + 3-oxododecanoyl-acp + ACP in the cytosol. 3-oxo-dodecanoyl-[acyl-carrier protein] synthase (EC 2.3.1.179, 2.3.1.180, 2.3.1.41), encoded by gva:HMPREF0424_1197.
- Myristoyl-ACP + Malonyl-acyl-carrierprotein- <-> CO2 + 3-oxohexadecanoyl-acp + ACP in the cytosol. 3-oxoacyl-[acyl-carrier-protein] synthase (EC 2.3.1.179, 2.3.1.180, 2.3.1.41), encoded by gva:HMPREF0424_1197.
- R-3-hydroxypalmitoyl-acyl-carrierprotein- + NADP + 2 H+ <-> NADPH + 3-oxohexadecanoyl-acp in the cytosol. (3R)-3-Hydroxypalmitoyl-[acyl-carrier-protein]:NADP+ oxidoreductase (EC 1.1.1.100, 2.3.1.85, 2.3.1.86), encoded by gva:HMPREF0424_1197.
- Acetyl-ACP + Malonyl-acyl-carrierprotein- <-> Acetoacetyl-ACP + CO2 + ACP in the cytosol. Acetoacetyl-[Acyl-Carrier Protein] Synthase (EC 2.3.1.179, 2.3.1.180, 2.3.1.41), encoded by gva:HMPREF0424_1197.
- (R)-3-Hydroxybutanoyl-[acyl-carrier protein] + NADP <-> NADPH + Acetoacetyl-ACP in the cytosol. (3R)-3-Hydroxybutanoyl-[acyl-carrier protein]:NADP+ oxidoreductase (EC 1.1.1.100, 2.3.1.85, 2.3.1.86), encoded by gva:HMPREF0424_1197.
- hexadecanoyl-acp + H+ + Malonyl-acyl-carrierprotein- <-> 3-Oxostearoyl-[acp] + CO2 + ACP in the cytosol. 3-Oxoacyl-[Acyl-Carrier-Protein] Synthase Homolog (EC 2.3.1.-, 2.3.1.179, 2.3.1.41), encoded by gva:HMPREF0424_1197.
- Dodecanoyl-ACP + Malonyl-acyl-carrierprotein- <-> CO2 + 3-oxotetradecanoyl-acp + ACP in the cytosol. Beta-Ketoacyl-Acp Synthetase (EC 2.3.1.179, 2.3.1.180, 2.3.1.41), encoded by gva:HMPREF0424_1197.
- HMA + NADP <-> 3-oxotetradecanoyl-acp + NADPH in the cytosol. 3-Oxo-Meristoyl-[Acyl-Carrier Protein] Reductase (EC 1.1.1.100, 2.3.1.85, 2.3.1.86), encoded by gva:HMPREF0424_1197.
- Malonyl-CoA + H+ + ACP <-> CoA + Malonyl-acyl-carrierprotein- in the cytosol. FabD (EC 2.3.1.39, 2.3.1.85, 2.3.1.86), encoded by gva:HMPREF0424_1197.
- Octanoyl-ACP + Malonyl-acyl-carrierprotein- <-> 3-oxodecanoyl-acp + CO2 + ACP in the cytosol. 3-oxo-decanoyl-[acyl-carrier protein] synthase (EC 2.3.1.179, 2.3.1.180, 2.3.1.41), encoded by gva:HMPREF0424_1197.
- (R)-3-Hydroxydecanoyl-[acyl-carrier protein] + NADP <-> NADPH + H+ + 3-oxodecanoyl-acp in the cytosol. (3R)-3-Hydroxydecanoyl-[acyl-carrier-protein]:NADP+ oxidoreductase (EC 1.1.1.100, 2.3.1.85, 2.3.1.86), encoded by gva:HMPREF0424_1197.
- Acetyl-CoA + ACP <-> CoA + Acetyl-ACP in the cytosol. 3-oxoacyl-[acyl-carrier-protein] synthase III, beta-ketoacyl-ACP synthase III / 3-ketoacyl-acyl carrier protein synthase III (KAS III) (EC 2.3.1.179, 2.3.1.180, 2.3.1.38), encoded by gva:HMPREF0424_1197.
- Butyryl-ACP + Malonyl-acyl-carrierprotein- <-> 3-Oxohexanoyl-[acp] + CO2 + ACP in the cytosol. 3-oxo-hexanoyl-[acyl-carrier protein] synthase (EC 2.3.1.179, 2.3.1.180, 2.3.1.41), encoded by gva:HMPREF0424_1197.
- NADP + D-3-Hydroxyhexanoyl-[acp] <-> NADPH + 3-Oxohexanoyl-[acp] in the cytosol. 3-Hydroxyhexanoyl-[Acyl-Carrier Protein] Reductase (EC 1.1.1.100, 2.3.1.85, 2.3.1.86), encoded by gva:HMPREF0424_1197.
- H+ + Hexanoyl-ACP + Malonyl-acyl-carrierprotein- <-> CO2 + 3-oxooctanoyl-acp + ACP in the cytosol. 3-oxo-octanoyl-[acyl-carrier protein] synthase (EC 2.3.1.179, 2.3.1.180, 2.3.1.41), encoded by gva:HMPREF0424_1197.
- (R)-3-Hydroxyoctanoyl-[acyl-carrier protein] + NADP <-> 3-oxooctanoyl-acp + NADPH + H+ in the cytosol. (3R)-3-Hydroxyoctanoyl-[acyl-carrier-protein]:NADP+ oxidoreductase (EC 1.1.1.100, 2.3.1.85, 2.3.1.86), encoded by gva:HMPREF0424_1197.
- CoA + H+ + hexadecanoyl-acp <-> Palmitoyl-CoA + ACP in the cytosol. [Acyl-Carrier-Protein] Acetyltransferase, no gene assigned.
- H2O + hexadecanoyl-acp <-> Palmitate + ACP in the cytosol. Oleoyl-[acyl-carrier-protein] hydrolase (EC 2.3.1.85, 3.1.2.14), no gene assigned.
- Palmitate + ATP + CoA -> Palmitoyl-CoA + PPi + AMP + H+ in the cytosol. Acyl-Coenzyme A Ligase (EC 6.2.1.3), encoded by gva:HMPREF0424_0812 or gva:HMPREF0424_0949 or gva:HMPREF0424_0860.
- Dodecanoyl-ACP + NAD <-> (2E)-Dodecenoyl-[acp] + NADH + 2 H+ in the cytosol. Trans Dodec-2-Enoyl-[Acp] Reductase (EC 1.3.1.9, 2.3.1.86), encoded by gva:HMPREF0424_1197 or scg:SCI_0318.
- D-3-Hydroxydodecanoyl-[acp] <-> H2O + (2E)-Dodecenoyl-[acp] in the cytosol. Fatty-Acid Synthase (EC 2.3.1.85, 2.3.1.86, 4.2.1.58), encoded by gva:HMPREF0424_1197.
- Decanoyl-ACP + NAD <-> (2E)-Decenoyl-[acp] + NADH + 2 H+ in the cytosol. 2enoyl-acp reductase (c10:0) (EC 1.3.1.9, 2.3.1.86), encoded by gva:HMPREF0424_1197 or scg:SCI_0318.
- (R)-3-Hydroxydecanoyl-[acyl-carrier protein] <-> H2O + H+ + (2E)-Decenoyl-[acp] in the cytosol. Fatty-Acid Synthase (EC 2.3.1.85, 2.3.1.86, 4.2.1.58), encoded by gva:HMPREF0424_1197.
- (R)-3-Hydroxyoctanoyl-[acyl-carrier protein] <-> (2E)-Octenoyl-[acp] + H2O in the cytosol. Fatty-Acid Synthase (EC 2.3.1.85, 2.3.1.86, 4.2.1.58), encoded by gva:HMPREF0424_1197.
- Octanoyl-ACP + NAD <-> NADH + H+ + (2E)-Octenoyl-[acp] in the cytosol. Trans Oct-2-Enoyl-[Acp] Reductase (EC 1.3.1.9, 2.3.1.86), encoded by gva:HMPREF0424_1197 or scg:SCI_0318.
- HMA <-> (2E)-Tetradecenoyl-[acp] + H2O in the cytosol. Fatty-Acid Synthase (EC 2.3.1.85, 2.3.1.86, 4.2.1.59), encoded by gva:HMPREF0424_1197.
- NAD + Myristoyl-ACP <-> NADH + 2 H+ + (2E)-Tetradecenoyl-[acp] in the cytosol. C-acyltransferase(decarboxylating, oxoacyl- and enoyl-reducing) (EC 1.3.1.9, 2.3.1.86), encoded by gva:HMPREF0424_1197 or scg:SCI_0318.
- NAD + hexadecanoyl-acp <-> (2E)-Hexadecenoyl-[acp] + NADH + H+ in the cytosol. 2enoyl-acp reductase (c16:0) (EC 1.3.1.9, 2.3.1.86), encoded by gva:HMPREF0424_1197 or scg:SCI_0318.
- 2 H+ + R-3-hydroxypalmitoyl-acyl-carrierprotein- <-> H2O + (2E)-Hexadecenoyl-[acp] in the cytosol. Fatty-Acid Synthase (EC 2.3.1.85, 2.3.1.86, 4.2.1.61), encoded by gva:HMPREF0424_1197.
- Hexanoyl-ACP + NAD <-> (2E)-Hexenoyl-[acp] + NADH + H+ in the cytosol. Trans Hex-2-Enoyl-[Acp]-Reductase (EC 1.3.1.9, 2.3.1.86), encoded by gva:HMPREF0424_1197 or scg:SCI_0318.
- D-3-Hydroxyhexanoyl-[acp] <-> H2O + (2E)-Hexenoyl-[acp] in the cytosol. Fatty-Acid Synthase (EC 2.3.1.85, 2.3.1.86, 4.2.1.58), encoded by gva:HMPREF0424_1197.
- Butyryl-ACP + NAD <-> But-2-enoyl-[acyl-carrier protein] + NADH + 2 H+ in the cytosol. 2enoyl-acp reductase (c4:0) (EC 1.3.1.9, 2.3.1.86), encoded by gva:HMPREF0424_1197 or scg:SCI_0318.
- (R)-3-Hydroxybutanoyl-[acyl-carrier protein] <-> H2O + But-2-enoyl-[acyl-carrier protein] in the cytosol. Crotonoyl-[Acyl-Carrier-Protein] Hydratase (EC 4.2.1.58), encoded by gva:HMPREF0424_1197.
- ATP + Acetyl-CoA + H2CO3 -> ADP + Phosphate + H+ + Malonyl-CoA in the cytosol. ACCOACr (EC 6.4.1.2), encoded by gva:HMPREF0424_1199.

Genes: gva:HMPREF0424_1197, scg:SCI_0318, gva:HMPREF0424_0812, gva:HMPREF0424_0949, gva:HMPREF0424_0860, gva:HMPREF0424_1199

Subsystem: Fatty acid biosynthesis